AGORA2 Staphylococcus aureus subsp aureus H19: Cell wall biosynthesis
Organism: Staphylococcus aureus subsp aureus H19
74 reactions and 36 genes.

1. CDP-glycerol polyglycerophosphate glycerophosphotransferase
   N-Acetyl-beta-D-mannosaminyl-1,4-N-acetyl-D- glucosaminyldiphosphoundecaprenol + 45 CDPglycerol <=> 45 CMP + 45 H+ + Prenol-45n teichoic acid  (cytosol)
   Genes: SAUG_RS11615 and unknown gene

2. D-alanine-polyphosphoribitol ligase
   45 D-alanine + 45 ATP + Prenol-45n teichoic acid => 45 AMP + 45 H2O + 45 Diphosphate + Prenol-45n teichoic acid-alanine substituted  (cytosol)
   Genes: SAUG_RS12675 and SAUG_RS12670 and SAUG_RS12665 and SAUG_RS12680

3. Teichoic acid D-alanine substituted export
   Peptidoglycan polymer (n-1 subunits) + Prenol-45n teichoic acid-alanine substituted <=> glycerol teichoic acid (n=45), linked, D-ala substituted + Undecaprenyl phosphate  (cytosol)
   Genes: (SAUG_RS11610 or SAUG_RS17830) and (SAUG_RS11605 or SAUG_RS17835)

4. UDP-N-acetylglucosamine:undecaprenylphosphate N-acetylglucosamine -1-phosphate transferase, EC 2.7.8.33
   UDP-N-acetyl-alpha-D-glucosamine(2-) + Undecaprenyl phosphate => UMP + Undecaprenyl diphospho N-acetyl-glucosamine  (cytosol)
   Genes: SAUG_RS12180

5. Minor teichoic acid synthesis (n=30)
   H2O + 30 UDP-N-acetyl-D-galactosamine(2-) + 30 UDPglucose <=> minor teichoic acid (acetylgalactosamine glucose phosphate, n=30) + 30 UDP + 30 UMP  (cytosol)

6. teichuronic acid n=45 unlinked GalNAc-GlcA repeated
   45 UDP-N-acetyl-D-galactosamine(2-) + 45 UDP-D-glucuronate <=> 45 H+ + teichuronic acid (GlcA + GalNac, 45 repeating unit) + 45 UDP + 45 UMP  (cytosol)
   Genes: unknown genes and SAUG_RS09035

7. phospho-N-acetylmuramoyl-pentapeptide-transferase (gamma-glutamate), EC 2.7.8.13
   UDP-N-acetylmuramoyl-L-alanyl-gamma-D-glutamyl-L-lysyl-D-alanyl-D-alanine + Undecaprenyl phosphate => Undecaprenyl-diphospho-N-acetylmuramoyl-L-alanyl-gamma-D-glutamyl-L-lysyl-D-alanyl-D-alanine + UMP  (cytosol)
   Genes: SAUG_RS13940

8. UDP-N-acetylglucosamine-N-acetylmuramyl-(pentapeptide)pyrophosphoryl-undecaprenol N-acetylglucosamine transferase, EC 2.4.1.227
   Undecaprenyl-diphospho-N-acetylmuramoyl-L-alanyl-gamma-D-glutamyl-L-lysyl-D-alanyl-D-alanine + UDP-N-acetyl-alpha-D-glucosamine(2-) => H+ + Undecaprenyl-diphospho-N-acetylmuramoyl-(N-acetylglucosamine)-L-alanyl-gamma-D-glutamyl-L-lysyl-D-alanyl-D-alanine + UDP  (cytosol)
   Genes: SAUG_RS15215

9. glutamine synthetase (uaaGgla), EC 6.3.1.2
   ATP + Ammonium + Undecaprenyl-diphospho-N-acetylmuramoyl-(N-acetylglucosamine)-L-alanyl-gamma-D-glutamyl-L-lysyl-D-alanyl-D-alanine => ADP + H+ + phosphate + Undecaprenyl-diphospho-N-acetylmuramoyl-(N-acetylglucosamine)-L-alanyl-D-isoglutaminyl-L-lysyl-D-alanyl-D-alanine  (cytosol)
   Genes: SAUG_RS14595

10. phospho-N-acetylmuramoyl-pentapeptide-transferase (meso-2,6-diaminopimelate), EC 2.7.8.13
   Undecaprenyl phosphate + UDP-N-acetylmuramoyl-L-alanyl-D-glutamyl-meso-2,6-diaminopimeloyl-D-alanyl-D-alanine => Undecaprenyl-diphospho-N-acetylmuramoyl-L-alanyl-D-glutamyl-meso-2,6-diaminopimeloyl-D-alanyl-D-alanine + UMP  (cytosol)
   Genes: SAUG_RS13940

11. UDP-N-acetylglucosamine-N-acetylmuramyl-(pentapeptide)pyrophosphoryl-undecaprenol N-acetylglucosamine transferase, EC 2.4.1.227
   UDP-N-acetyl-alpha-D-glucosamine(2-) + Undecaprenyl-diphospho-N-acetylmuramoyl-L-alanyl-D-glutamyl-meso-2,6-diaminopimeloyl-D-alanyl-D-alanine => H+ + Undecaprenyl-diphospho-N-acetylmuramoyl-(N-acetylglucosamine)-L-ala-D-glu-meso-2,6-diaminopimeloyl-D-ala-D-ala + UDP  (cytosol)
   Genes: SAUG_RS15215

12. glutamine synthetase (uaagmda), EC 6.3.1.2
   ATP + Ammonium + Undecaprenyl-diphospho-N-acetylmuramoyl-(N-acetylglucosamine)-L-ala-D-glu-meso-2,6-diaminopimeloyl-D-ala-D-ala => ADP + H+ + phosphate + Undecaprenyl-diphospho-N-acetylmuramoyl-(N-acetylglucosamine)-L-alanyl-D-glutaminyl-meso-2,6-diaminopimeloyl-D-alanyl-D-alanine  (cytosol)
   Genes: SAUG_RS14595

13. Peptidoglycan subunit synthesis
   Peptidoglycan polymer (n-1 subunits) + H+ + Undecaprenyl-diphospho-N-acetylmuramoyl-(N-acetylglucosamine)-L-ala-D-glu-meso-2,6-diaminopimeloyl-D-ala-D-ala => Peptidoglycan polymer (n subunits) + CO2 + Undecaprenyl diphosphate  (cytosol)
   Genes: SAUG_RS16890 or SAUG_RS15390

14. undecaprenyl-diphosphatase, EC 3.6.1.27
   H2O + Undecaprenyl diphosphate => H+ + phosphate + Undecaprenyl phosphate  (cytosol)
   Genes: SAUG_RS11845

15. Teichoic acid glucose substituted export
   Peptidoglycan polymer (n-1 subunits) + Prenol-45n teichoic acid-glucose substituted <=> glycerol teichoic acid (n=45), linked, glucose substituted + Undecaprenyl phosphate  (cytosol)
   Genes: (SAUG_RS11605 or SAUG_RS17835) and (SAUG_RS11610 or SAUG_RS17830)

16. Teichoic acid unsubstituted export
   Peptidoglycan polymer (n-1 subunits) + Prenol-45n teichoic acid <=> glycerol teichoic acid (n=45), linked, unsubstituted + Undecaprenyl phosphate  (cytosol)
   Genes: (SAUG_RS11610 or SAUG_RS17830) and (SAUG_RS11605 or SAUG_RS17835)

17. Polyglycerol-phosphate alpha-glucosyltransferase
   Prenol-45n teichoic acid + 45 UDPglucose <=> 45 H+ + Prenol-45n teichoic acid-glucose substituted + 45 UDP  (cytosol)
   Genes: SAUG_RS20240 or SAUG_RS19860 or SAUG_RS11195 or SAUG_RS05980 or SAUG_RS11200

18. glucosamine-1-phosphate N-acetyltransferase, EC 2.3.1.157
   Acetyl-CoA + D-Glucosamine 1-phosphate => N-Acetyl-D-glucosamine 1-phosphate + CoA + H+  (cytosol)
   Genes: 585155.3.1035_5_4.peg

19. glutamine synthetase (uaaAgld), EC 6.3.1.2
   ATP + Ammonium + Undecaprenyl-diphospho-N-acetylmuramoyl-(N-acetylglucosamine)-L-alanyl-D-glutamyl-L-lysyl-D-alanyl-D-alanine => ADP + H+ + phosphate + Undecaprenyl-diphospho-N-acetylmuramoyl-(N-acetylglucosamine)-L-alanyl-D-glutaminyl-L-lysyl-D-alanyl-D-alanine  (cytosol)
   Genes: SAUG_RS14595

20. Hexadecanoyl(palmitoyl)-glycerol-3-phosphate O-acyltransferase
   Glycerol 3-phosphate + fa6coa,Iso-C16:0 CoA Isohexadecanoyl-CoA <=> 1-hexadecanoyl-sn-glycerol 3-phosphate + CoA  (cytosol)
   Genes: SAUG_RS14850 and SAUG_RS14165

21. isoheptadecanoyl-UDP-glucosyltransferase (monoglucosyl)
   1,2-Diisoheptadecanoyl-sn-glycerol + UDPglucose <=> H+ + Monoglucosyl-1,2 diisoheptadecanoylglycerol + UDP  (cytosol)
   Genes: SAUG_RS13090

22. isoheptadecanoyl-UDP-glucosyltransferase (diglucosyl)
   Monoglucosyl-1,2 diisoheptadecanoylglycerol + UDPglucose <=> Diglucosyl-1,2 diisoheptadecanoylglycerol + H+ + UDP  (cytosol)
   Genes: SAUG_RS13090

23. isoheptadecanoyl-lipoteichoic acid synthesis (n=24), linked, unsubstituted, EC 2.7.8.12
   24 CDPglycerol + Diglucosyl-1,2 diisoheptadecanoylglycerol <=> 24 CMP + 24 H+ + Isoheptadecanoyllipoteichoic acid (n=24), linked, unsubstituted  (cytosol)

24. Isoheptadecanoyl-lipoteichoic acid synthesis n=24 linked glucose substituted
   Isoheptadecanoyllipoteichoic acid (n=24), linked, unsubstituted + 24 UDPglucose <=> 24 H+ + Isoheptadecanoyllipoteichoic acid (n=24), linked, glucose substituted + 24 UDP  (cytosol)
   Genes: SAUG_RS20240 or SAUG_RS19860 or SAUG_RS11195 or SAUG_RS05980 or SAUG_RS11200

25. Isoheptadecanoyl-lipoteichoic acid synthesis n=24 unlinked D-alanine substituted
   24 D-alanine + 24 ATP + Isoheptadecanoyllipoteichoic acid (n=24), linked, unsubstituted => 24 AMP + 24 H2O + Isoheptadecanoyllipoteichoic acid (n=24), linked, D-alanine substituted + 24 Diphosphate  (cytosol)
   Genes: SAUG_RS12680

26. isoheptadecanoyl-lipoteichoic acid synthesis (n=24), linked, N-acetylglucosamine substituted, EC 2.7.8.-
   Isoheptadecanoyllipoteichoic acid (n=24), linked, unsubstituted + 24 UDP-N-acetyl-alpha-D-glucosamine(2-) <=> 24 H+ + Isoheptadecanoyllipoteichoic acid (n=24), linked, N-acetyl-D-glucosamine + 24 UDP  (cytosol)
   Genes: SAUG_RS12180

27. isopentadecanoyl-UDP-glucosyltransferase (monoglucosyl)
   1,2-Diisopentadecanoyl-sn-glycerol + UDPglucose <=> H+ + Monoglucosyl-1,2 diisopentadecanoylglycerol + UDP  (cytosol)
   Genes: SAUG_RS13090

28. isopentadecanoyl-UDP-glucosyltransferase (diglucosyl)
   Monoglucosyl-1,2 diisopentadecanoylglycerol + UDPglucose <=> Diglucosyl-1,2 diisopentadecanoylglycerol + H+ + UDP  (cytosol)
   Genes: SAUG_RS13090

29. isotetradecanoyl-UDP-glucosyltransferase (monoglucosyl)
   1,2-Diisotetradecanoyl-sn-glycerol + UDPglucose <=> H+ + Monoglucosyl-1,2 diisotetradecanoylglycerol + UDP  (cytosol)
   Genes: SAUG_RS13090

30. isotetradecanoyl-UDP-glucosyltransferase (diglucosyl)
   Monoglucosyl-1,2 diisotetradecanoylglycerol + UDPglucose <=> Diglucosyl-1,2 diisotetradecanoylglycerol + H+ + UDP  (cytosol)
   Genes: SAUG_RS13090

31. isohexadecanoyl-UDP-glucosyltransferase (monoglucosyl)
   1,2-Diisohexadecanoyl-sn-glycerol + UDPglucose <=> H+ + Monoglucosyl-1,2 diisohexadecanoylglycerol + UDP  (cytosol)
   Genes: SAUG_RS13090

32. isohexadecanoyl-UDP-glucosyltransferase (diglucosyl)
   Monoglucosyl-1,2 diisohexadecanoylglycerol + UDPglucose <=> Diglucosyl-1,2 diisohexadecanoylglycerol + H+ + UDP  (cytosol)
   Genes: SAUG_RS13090

33. Myristoyl-UDP-glucosyltransferase monoglucosyl
   1,2-Diacyl-sn-glycerol (ditetradecanoyl, n-C14:0) + UDPglucose <=> H+ + Monoglucosyl-1,2 dimyristoylglycerol + UDP  (cytosol)
   Genes: SAUG_RS13090

34. Myristoyl-UDP-glucosyltransferase diglucosyl
   Monoglucosyl-1,2 dimyristoylglycerol + UDPglucose <=> Diglucosyl-1,2 dimyristoylglycerol + H+ + UDP  (cytosol)
   Genes: SAUG_RS13090

35. phosphoglucosamine mutase, EC 5.4.2.10
   D-Glucosamine 1-phosphate <=> D-Glucosamine 6-phosphate  (cytosol)
   Genes: 585155.3.2776_3.peg or 585155.3.47_3.peg

36. Palmitoyl-UDP-glucosyltransferase monoglucosyl
   1,2-Diacyl-sn-glycerol (dihexadecanoyl, n-C16:0) + UDPglucose <=> H+ + Monoglucosyl-1,2 dipalmitoylglycerol + UDP  (cytosol)
   Genes: SAUG_RS13090

37. Palmitoyl-UDP-glucosyltransferase diglucosyl
   Monoglucosyl-1,2 dipalmitoylglycerol + UDPglucose <=> Diglucosyl-1,2 dipalmitoylglycerol + H+ + UDP  (cytosol)
   Genes: SAUG_RS13090

38. Stearoyl-glycerol-3-phosphate O-acyltransferase
   Glycerol 3-phosphate + Stearoyl-CoA (n-C18:0CoA) => 1-octadecanoyl-sn-glycerol 3-phosphate + CoA  (cytosol)
   Genes: SAUG_RS14850 and SAUG_RS14165

39. Stearoyl-UDP-glucosyltransferase monoglucosyl
   1,2-Diacyl-sn-glycerol (dioctadecanoyl, n-C18:0) + UDPglucose => H+ + Monoglucosyl-1,2 distearoylglycerol + UDP  (cytosol)
   Genes: SAUG_RS13090

40. Stearoyl-UDP-glucosyltransferase diglucosyl
   Monoglucosyl-1,2 distearoylglycerol + UDPglucose => Diglucosyl-1,2 distearoylglycerol + H+ + UDP  (cytosol)
   Genes: SAUG_RS13090

41. stearoyl-lipoteichoic acid synthesis (n=24), linked, unsubstituted, EC 2.7.8.12
   24 CDPglycerol + Diglucosyl-1,2 distearoylglycerol <=> 24 CMP + 24 H+ + Stearoyllipoteichoic acid (n=24), linked, unsubstituted  (cytosol)

42. Stearoyl-lipoteichoic acsd synthesis n=24 linked glucose substituted
   Stearoyllipoteichoic acid (n=24), linked, unsubstituted + 24 UDPglucose <=> 24 H+ + Stearoyllipoteichoic acid (n=24), linked, glucose substituted + 24 UDP  (cytosol)
   Genes: SAUG_RS20240 or SAUG_RS11195 or SAUG_RS19860 or SAUG_RS05980 or SAUG_RS11200

43. Stearoyl-lipoteichoic acid synthesis n=24 unlinked D-alanine substituted
   24 D-alanine + 24 ATP + Stearoyllipoteichoic acid (n=24), linked, unsubstituted => 24 AMP + 24 H2O + 24 Diphosphate + Stearoyllipoteichoic acid (n=24), linked, D-alanine substituted  (cytosol)
   Genes: SAUG_RS12680

44. stearoyl-lipoteichoic acid synthesis (n=24), linked, N-acetylglucosamine substituted, EC 2.7.8.-
   Stearoyllipoteichoic acid (n=24), linked, unsubstituted + 24 UDP-N-acetyl-alpha-D-glucosamine(2-) <=> 24 H+ + Stearoyllipoteichoic acid (n=24), linked, N-acetyl-D-glucosamine + 24 UDP  (cytosol)
   Genes: SAUG_RS12180

45. Tetradecanoyl-CoA(myristoyl)-glycerol-3-phosphate O-acyltransferase
   Glycerol 3-phosphate + Tetradecanoyl-CoA (n-C14:0CoA) <=> 1-tetradecanoyl-sn-glycerol 3-phosphate + CoA  (cytosol)
   Genes: SAUG_RS14850 and SAUG_RS14165

46. anteisoheptadecanoyl-lipoteichoic acid synthesis (n=24), linked, unsubstituted, EC 2.7.8.12
   24 CDPglycerol + Diglucosyl-1,2 dianteisoheptadecanoylglycerol <=> Anteisoheptadecanoyllipoteichoic acid (n=24), linked, unsubstituted + 24 CMP + 24 H+  (cytosol)

47. Anteisoheptadecanoyl-lipoteichoic acid synthesis n=24 linked glucose substituted
   Anteisoheptadecanoyllipoteichoic acid (n=24), linked, unsubstituted + 24 UDPglucose <=> Anteisoheptadecanoyllipoteichoic acid (n=24), linked, glucose substituted + 24 H+ + 24 UDP  (cytosol)
   Genes: SAUG_RS20240 or SAUG_RS19860 or SAUG_RS11195 or SAUG_RS05980 or SAUG_RS11200

48. Anteisoheptadecanoyl-lipoteichoic acid synthesis n=24 unlinked D-alanine substituted
   Anteisoheptadecanoyllipoteichoic acid (n=24), linked, unsubstituted + 24 D-alanine + 24 ATP => Anteisoheptadecanoyllipoteichoic acid (n=24), linked, D-alanine substituted + 24 AMP + 24 H2O + 24 Diphosphate  (cytosol)
   Genes: SAUG_RS12680

49. anteisoheptadecanoyl-lipoteichoic acid synthesis (n=24), linked, N-acetylglucosamine substituted, EC 2.7.8.-
   Anteisoheptadecanoyllipoteichoic acid (n=24), linked, unsubstituted + 24 UDP-N-acetyl-alpha-D-glucosamine(2-) <=> Anteisoheptadecanoyllipoteichoic acid (n=24), linked, N-acetyl-D-glucosamine + 24 H+ + 24 UDP  (cytosol)
   Genes: SAUG_RS12180

50. Myristoyl-lipoteichoic acid synthesis n=24 linked glucose substituted
   Myristoyllipoteichoic acid (n=24), linked, unsubstituted + 24 UDPglucose <=> 24 H+ + Myristoyllipoteichoic acid (n=24), linked, glucose substituted + 24 UDP  (cytosol)
   Genes: SAUG_RS19860 or SAUG_RS11195 or SAUG_RS20240 or SAUG_RS11200 or SAUG_RS05980

51. Palmitoyl-lipoteichoic acid synthesis n=24 linked glucose substituted
   Palmitoyllipoteichoic acid (n=24), linked, unsubstituted + 24 UDPglucose <=> 24 H+ + Palmitoyllipoteichoic acid (n=24), linked, glucose substituted + 24 UDP  (cytosol)
   Genes: SAUG_RS11200 or SAUG_RS05980 or SAUG_RS19860 or SAUG_RS11195 or SAUG_RS20240

52. Anteisopentadecanoyl-lipoteichoic acid synthesis n=24 linked glucose substituted
   Anteisopentadecanoyllipoteichoic acid (n=24), linked, unsubstituted + 24 UDPglucose <=> Anteisopentadecanoyllipoteichoic acid (n=24), linked, glucose substituted + 24 H+ + 24 UDP  (cytosol)
   Genes: SAUG_RS19860 or SAUG_RS11195 or SAUG_RS20240 or SAUG_RS11200 or SAUG_RS05980

53. Isotetradecanoyl-lipoteichoic acid synthesis n=24 linked glucose substituted
   Isotetradecanoyllipoteichoic acid (n=24), linked, unsubstituted + 24 UDPglucose <=> 24 H+ + Isotetradecanoyllipoteichoic acid (n=24), linked, glucose substituted + 24 UDP  (cytosol)
   Genes: SAUG_RS05980 or SAUG_RS11200 or SAUG_RS19860 or SAUG_RS11195 or SAUG_RS20240

54. Isopentadecanoyl-lipoteichoic acid synthesis n=24 linked glucose substituted
   Isopentadecanoyllipoteichoic acid (n=24), linked, unsubstituted + 24 UDPglucose <=> 24 H+ + Isopentadecanoyllipoteichoic acid (n=24), linked, glucose substituted + 24 UDP  (cytosol)
   Genes: SAUG_RS20240 or SAUG_RS11195 or SAUG_RS19860 or SAUG_RS05980 or SAUG_RS11200

55. Isohexadecanoyl-lipoteichoic acid synthesis n=24 linked glucose substituted
   Isohexadecanoyllipoteichoic acid (n=24), linked, unsubstituted + 24 UDPglucose <=> 24 H+ + Isohexadecanoyllipoteichoic acid (n=24), linked, glucose substituted + 24 UDP  (cytosol)
   Genes: SAUG_RS05980 or SAUG_RS11200 or SAUG_RS19860 or SAUG_RS11195 or SAUG_RS20240

56. Myristoyl-lipoteichoic acid synthesis n=24 unlinked D-alanine substituted
   24 D-alanine + 24 ATP + Myristoyllipoteichoic acid (n=24), linked, unsubstituted => 24 AMP + 24 H2O + Myristoyllipoteichoic acid (n=24), linked, D-alanine substituted + 24 Diphosphate  (cytosol)
   Genes: SAUG_RS12680

57. Palmitoyl-lipoteichoic acid synthesis n=24 unlinked D-alanine substituted
   24 D-alanine + 24 ATP + Palmitoyllipoteichoic acid (n=24), linked, unsubstituted => 24 AMP + 24 H2O + Palmitoyllipoteichoic acid (n=24), linked, D-alanine substituted + 24 Diphosphate  (cytosol)
   Genes: SAUG_RS12680

58. Anteisopentadecanoyl-lipoteichoic acid synthesis n=24 unlinked D-alanine substituted
   Anteisopentadecanoyllipoteichoic acid (n=24), linked, unsubstituted + 24 D-alanine + 24 ATP => Anteisopentadecanoyllipoteichoic acid (n=24), linked, D-alanine substituted + 24 AMP + 24 H2O + 24 Diphosphate  (cytosol)
   Genes: SAUG_RS12680

59. Isotetradecanoyl-lipoteichoic acid synthesis n=24 unlinked D-alanine substituted
   24 D-alanine + 24 ATP + Isotetradecanoyllipoteichoic acid (n=24), linked, unsubstituted => 24 AMP + 24 H2O + Isotetradecanoyllipoteichoic acid (n=24), linked, D-alanine substituted + 24 Diphosphate  (cytosol)
   Genes: SAUG_RS12680

60. Isopentadecanoyl-lipoteichoic acid synthesis n=24 unlinked D-alanine substituted
   24 D-alanine + 24 ATP + Isopentadecanoyllipoteichoic acid (n=24), linked, unsubstituted => 24 AMP + 24 H2O + Isopentadecanoyllipoteichoic acid (n=24), linked, D-alanine substituted + 24 Diphosphate  (cytosol)
   Genes: SAUG_RS12680

61. Isohexadecanoyl-lipoteichoic acid synthesis n=24 unlinked D-alanine substituted
   24 D-alanine + 24 ATP + Isohexadecanoyllipoteichoic acid (n=24), linked, unsubstituted => 24 AMP + 24 H2O + Isohexadecanoyllipoteichoic acid (n=24), linked, D-alanine substituted + 24 Diphosphate  (cytosol)
   Genes: SAUG_RS12680

62. myristoyl-lipoteichoic acid synthesis (n=24), linked, N-acetylglucosamine substituted, EC 2.7.8.-
   Myristoyllipoteichoic acid (n=24), linked, unsubstituted + 24 UDP-N-acetyl-alpha-D-glucosamine(2-) <=> 24 H+ + Myristoyllipoteichoic acid (n=24), linked, N-acetyl-D-glucosamine + 24 UDP  (cytosol)
   Genes: SAUG_RS12180

63. palmitoyl-lipoteichoic acid synthesis (n=24), linked, N-acetylglucosamine substituted, EC 2.7.8.-
   Palmitoyllipoteichoic acid (n=24), linked, unsubstituted + 24 UDP-N-acetyl-alpha-D-glucosamine(2-) <=> 24 H+ + Palmitoyllipoteichoic acid (n=24), linked, N-acetyl-D-glucosamine + 24 UDP  (cytosol)
   Genes: SAUG_RS12180

64. anteisopentadecanoyl-lipoteichoic acid synthesis (n=24), linked, N-acetylglucosamine substituted, EC 2.7.8.-
   Anteisopentadecanoyllipoteichoic acid (n=24), linked, unsubstituted + 24 UDP-N-acetyl-alpha-D-glucosamine(2-) <=> Anteisopentadecanoyllipoteichoic acid (n=24), linked, N-acetyl-D-glucosamine + 24 H+ + 24 UDP  (cytosol)
   Genes: SAUG_RS12180

65. isotetradecanoyl-lipoteichoic acid synthesis (n=24), linked, N-acetylglucosamine substituted, EC 2.7.8.-
   Isotetradecanoyllipoteichoic acid (n=24), linked, unsubstituted + 24 UDP-N-acetyl-alpha-D-glucosamine(2-) <=> 24 H+ + Isotetradecanoyllipoteichoic acid (n=24), linked, N-acetyl-D-glucosamine + 24 UDP  (cytosol)
   Genes: SAUG_RS12180

66. isopentadecanoyl-lipoteichoic acid synthesis (n=24), linked, N-acetylglucosamine substituted, EC 2.7.8.-
   Isopentadecanoyllipoteichoic acid (n=24), linked, unsubstituted + 24 UDP-N-acetyl-alpha-D-glucosamine(2-) <=> 24 H+ + Isopentadecanoyllipoteichoic acid (n=24), linked, N-acetyl-D-glucosamine + 24 UDP  (cytosol)
   Genes: SAUG_RS12180

67. isohexadecanoyl-lipoteichoic acid synthesis (n=24), linked, N-acetylglucosamine substituted, EC 2.7.8.-
   Isohexadecanoyllipoteichoic acid (n=24), linked, unsubstituted + 24 UDP-N-acetyl-alpha-D-glucosamine(2-) <=> 24 H+ + Isohexadecanoyllipoteichoic acid (n=24), linked, N-acetyl-D-glucosamine + 24 UDP  (cytosol)
   Genes: SAUG_RS12180

68. UDP-N-acetylenolpyruvoylglucosamine reductase, EC 1.1.1.158
   H+ + NADPH + UDP-N-acetyl-3-O-(1-carboxyvinyl)-D-glucosamine => NADP+ + UDP-N-acetylmuramate  (cytosol)
   Genes: SAUG_RS12135

69. UDP-N-acetylmuramoyl-L-alanine synthetase, EC 6.3.2.8
   L-alanine + ATP + UDP-N-acetylmuramate => ADP + H+ + phosphate + UDP-N-acetylmuramoyl-L-alanine  (cytosol)
   Genes: SAUG_RS16960

70. UDP-N-acetylmuramoyl-L-alanyl-D-glutamate synthetase, EC 6.3.2.9
   ATP + D-Glutamate + UDP-N-acetylmuramoyl-L-alanine => ADP + H+ + phosphate + UDP-N-acetylmuramoyl-L-alanyl-D-glutamate  (cytosol)
   Genes: SAUG_RS13945

71. UDP-N-acetylmuramoyl-L-alanyl-D-glutamyl-meso-2,6-diaminopimelate synthetase, EC 6.3.2.13
   meso-2,6-Diaminoheptanedioate + ATP + UDP-N-acetylmuramoyl-L-alanyl-D-glutamate => ADP + H+ + phosphate + UDP-N-acetylmuramoyl-L-alanyl-D-gamma-glutamyl-meso-2,6-diaminopimelate  (cytosol)

72. UDP-N-acetylmuramoyl-L-alanyl-D-glutamyl-meso-2,6-diaminopimeloyl-D-alanyl-D-alanine synthetase, EC 6.3.2.15
   D-Alanyl-D-alanine + ATP + UDP-N-acetylmuramoyl-L-alanyl-D-gamma-glutamyl-meso-2,6-diaminopimelate => ADP + H+ + phosphate + UDP-N-acetylmuramoyl-L-alanyl-D-glutamyl-meso-2,6-diaminopimeloyl-D-alanyl-D-alanine  (cytosol)

73. Undecaprenyl diphosphate synthase, EC 2.5.1.31
   Farnesyl diphosphate + 8 Isopentenyl diphosphate => 8 Diphosphate + Undecaprenyl diphosphate  (cytosol)
   Genes: SAUG_RS14355

74. URFGTT, EC 2.1.1.-
   2-Octaprenyl-6-methoxy-1,4-benzoquinone + S-Adenosyl-L-methionine => 2-Octaprenyl-3-methyl-6-methoxy-1,4-benzoquinone + S-Adenosyl-L-homocysteine + H+  (cytosol)
   Genes: 585155.3.1685_13.peg or 585155.3.331_14.peg or 585155.3.332_14.peg or 585155.3.502_13.peg